One subsystem of KBase model GCF_000242255.2, a genome-scale metabolic model of Frateuria aurantia DSM 6220: 10 reactions and 11 genes.
The model file names no subsystems; reactions are grouped by the subsystem or pathway that their identifiers have in BiGG, VMH, KEGG or MetaCyc, so a group may be only a fragment of its pathway.

1. phosphate:oxaloacetate carboxy-lyase (adding phosphate;phosphoenolpyruvate-forming), EC 4.1.1.31
   Phosphate + Oxaloacetate + H+ <=> H2O + CO2 + Phosphoenolpyruvate  (cytosol)
   Genes: FRAAU_RS01705

2. (S)-lactaldehyde:NAD+ oxidoreductase, EC 1.2.1.-, 1.2.1.21, 1.2.1.22
   H2O + NAD + L-Lactaldehyde <=> NADH + 2 H+ + L-Lactate  (cytosol)
   Genes: FRAAU_RS05390 or FRAAU_RS02795

3. (R)-S-Lactoylglutathione hydrolase, EC 3.1.2.6
   H2O + (R)-S-Lactoylglutathione => GSH + H+ + D-Lactate  (cytosol)
   Genes: FRAAU_RS12375

4. (R)-S-Lactoylglutathione methylglyoxal-lyase (isomerizing), EC 4.4.1.5
   (R)-S-Lactoylglutathione <=> GSH + 2-Oxopropanal  (cytosol)
   Genes: FRAAU_RS07545

5. (R)-Lactate:ferricytochrome-c 2-oxidoreductase, EC 1.1.2.4
   2 Cytochrome c3+ + D-Lactate <=> Pyruvate + 2 H+ + 2 Cytochrome c2+  (cytosol)
   Genes: FRAAU_RS09665

6. ATP:pyruvate,water phosphotransferase, EC 2.7.9.2
   H2O + ATP + Pyruvate => Phosphate + AMP + Phosphoenolpyruvate + 3 H+  (cytosol)
   Genes: FRAAU_RS12580

7. (R)-Lactate:NAD+ oxidoreductase, EC 1.1.1.28
   NAD + D-Lactate <=> NADH + Pyruvate + H+  (cytosol)
   Genes: FRAAU_RS09665

8. acetyl-CoA:glyoxylate C-acetyltransferase (thioester-hydrolysing, carboxymethyl-forming), EC 2.3.3.9, 4.1.3.2
   H2O + Acetyl-CoA + Glyoxalate => CoA + H+ + L-Malate  (cytosol)
   Genes: FRAAU_RS00470

9. (S)-malate:NAD+ oxidoreductase (decarboxylating), EC 1.1.1.38, 1.1.1.39
   NAD + L-Malate => NADH + CO2 + Pyruvate  (cytosol)
   Genes: FRAAU_RS09555

10. (S)-Malate:NADP+ oxidoreductase(oxaloacetate-decarboxylating), EC 1.1.1.40
   NADP + L-Malate => NADPH + CO2 + Pyruvate  (cytosol)
   Genes: FRAAU_RS13355 and FRAAU_RS06455

Subsystem: Pyruvate metabolism